AGORA2 Escherichia coli P0304777 14: Peptide metabolism
Organism: Escherichia coli P0304777 14
18 reactions and 8 genes.

1. Hydrolysis of L-alanyl-L-aspartate, EC 3.4.11.23
   L-alanyl-L-aspartate + H2O <-> L-alanine + L-aspartate  (cytosol)
   Genes: ECP030477714_RS02370 or ECP030477714_RS24725 or ECP030477714_RS14220 or ECP030477714_RS06205 or ECP030477714_RS02850 or ECP030477714_RS05670 or ECP030477714_RS15135 or (ECP030477714_RS05670 or ECP030477714_RS25265)

2. Hydrolysis of L-alanyl-L-glutamine, EC 3.4.11.23
   L-alanyl-L-glutamine + H2O <-> L-alanine + L-glutamine  (cytosol)
   Genes: ECP030477714_RS02370 or ECP030477714_RS24725 or ECP030477714_RS14220 or ECP030477714_RS06205 or ECP030477714_RS02850 or ECP030477714_RS05670 or ECP030477714_RS15135 or (ECP030477714_RS05670 or ECP030477714_RS25265)

3. Hydrolysis of L-alanyl-L-glutamate, EC 3.4.11.23
   L-alanyl-L-glutamate + H2O <-> L-alanine + L-glutamate  (cytosol)
   Genes: ECP030477714_RS02370 or ECP030477714_RS24725 or ECP030477714_RS14220 or ECP030477714_RS06205 or ECP030477714_RS02850 or ECP030477714_RS05670 or ECP030477714_RS15135 or (ECP030477714_RS05670 or ECP030477714_RS25265)

4. Hydrolysis of L-alanylglycine, EC 3.4.11.23
   L-alanylglycine + H2O <-> L-alanine + Glycine  (cytosol)
   Genes: ECP030477714_RS02370 or ECP030477714_RS24725 or ECP030477714_RS14220 or ECP030477714_RS06205 or ECP030477714_RS02850 or ECP030477714_RS05670 or ECP030477714_RS15135 or (ECP030477714_RS25265 or ECP030477714_RS05670)

5. Hydrolysis of L-alanyl-L-histidine, EC 3.4.11.23
   L-alanyl-L-histidine + H2O <-> L-alanine + L-histidine  (cytosol)
   Genes: ECP030477714_RS02370 or ECP030477714_RS24725 or ECP030477714_RS14220 or ECP030477714_RS06205 or ECP030477714_RS02850 or ECP030477714_RS05670 or ECP030477714_RS15135 or (ECP030477714_RS05670 or ECP030477714_RS25265)

6. Hydrolysis of L-alanyl-L-leucine, EC 3.4.11.23
   L-alanyl-L-leucine + H2O <-> L-alanine + L-leucine  (cytosol)
   Genes: ECP030477714_RS02370 or ECP030477714_RS24725 or ECP030477714_RS14220 or ECP030477714_RS06205 or ECP030477714_RS02850 or ECP030477714_RS05670 or ECP030477714_RS15135 or (ECP030477714_RS05670 or ECP030477714_RS25265)

7. Hydrolysis of L-alanyl-L-threonine, EC 3.4.11.23
   L-alanyl-L-threonine + H2O <-> L-alanine + L-threonine  (cytosol)
   Genes: ECP030477714_RS02370 or ECP030477714_RS24725 or ECP030477714_RS14220 or ECP030477714_RS06205 or ECP030477714_RS02850 or ECP030477714_RS05670 or ECP030477714_RS15135 or (ECP030477714_RS05670 or ECP030477714_RS25265)

8. Hydrolysis of L-methionyl-L-alanine, EC 3.4.11.23
   H2O + L-methionyl-L-alanine <-> L-alanine + L-methionine  (cytosol)
   Genes: ECP030477714_RS02370 or ECP030477714_RS24725 or ECP030477714_RS14220 or ECP030477714_RS06205 or ECP030477714_RS02850 or ECP030477714_RS05670 or ECP030477714_RS15135 or (ECP030477714_RS05670 or ECP030477714_RS25265)

9. Hydrolysis of Glycyl-L-methionine, EC 3.4.11.23
   Glycyl-L-methionine + H2O <-> Glycine + L-methionine  (cytosol)
   Genes: ECP030477714_RS02370 or ECP030477714_RS24725 or ECP030477714_RS14220 or ECP030477714_RS06205 or ECP030477714_RS02850 or ECP030477714_RS05670 or ECP030477714_RS15135 or (ECP030477714_RS05670 or ECP030477714_RS25265)

10. Hydrolysis of Glycyl-L-asparagine, EC 3.4.11.23
   Glycyl-L-asparagine + H2O <-> L-asparagine + Glycine  (cytosol)
   Genes: ECP030477714_RS02370 or ECP030477714_RS24725 or ECP030477714_RS14220 or ECP030477714_RS06205 or ECP030477714_RS02850 or ECP030477714_RS05670 or ECP030477714_RS15135 or (ECP030477714_RS25265 or ECP030477714_RS05670)

11. Hydrolysis of Glycyl-L-aspartate, EC 3.4.11.23
   Glycyl-L-aspartate + H2O <-> L-aspartate + Glycine  (cytosol)
   Genes: ECP030477714_RS02370 or ECP030477714_RS24725 or ECP030477714_RS14220 or ECP030477714_RS06205 or ECP030477714_RS02850 or ECP030477714_RS05670 or ECP030477714_RS15135 or (ECP030477714_RS25265 or ECP030477714_RS05670)

12. Hydrolysis of Glycyl-L-glutamine, EC 3.4.11.23
   Glycyl-L-glutamine + H2O <-> L-glutamine + Glycine  (cytosol)
   Genes: ECP030477714_RS02370 or ECP030477714_RS24725 or ECP030477714_RS14220 or ECP030477714_RS06205 or ECP030477714_RS02850 or ECP030477714_RS05670 or ECP030477714_RS15135 or (ECP030477714_RS05670 or ECP030477714_RS25265)

13. Hydrolysis of Glycyl-L-glutamate, EC 3.4.11.23
   Glycyl-L-glutamate + H2O <-> L-glutamate + Glycine  (cytosol)
   Genes: ECP030477714_RS02370 or ECP030477714_RS24725 or ECP030477714_RS14220 or ECP030477714_RS06205 or ECP030477714_RS02850 or ECP030477714_RS05670 or ECP030477714_RS15135 or (ECP030477714_RS05670 or ECP030477714_RS25265)

14. Hydrolysis of Glycylleucine, EC 3.4.11.2
   Glycylleucine + H2O <-> Glycine + L-leucine  (cytosol)
   Genes: ECP030477714_RS02370 or ECP030477714_RS24725 or ECP030477714_RS14220 or ECP030477714_RS06205 or ECP030477714_RS02850 or ECP030477714_RS05670 or ECP030477714_RS15135 or (ECP030477714_RS05670 or ECP030477714_RS25265)

15. Hydrolysis of Glycylphenylalanine, EC 3.4.11.2
   Glycylphenylalanine + H2O <-> Glycine + L-phenylalanine  (cytosol)
   Genes: ECP030477714_RS02370 or ECP030477714_RS24725 or ECP030477714_RS14220 or ECP030477714_RS06205 or ECP030477714_RS02850 or ECP030477714_RS05670 or ECP030477714_RS15135 or (ECP030477714_RS05670 or ECP030477714_RS25265)

16. Hydrolysis of Prolylglycine, EC 3.4.13.18
   Glycylproline + H2O <-> Glycine + L-proline  (cytosol)
   Genes: ECP030477714_RS02370 or ECP030477714_RS24725 or ECP030477714_RS14220 or ECP030477714_RS06205 or ECP030477714_RS02850 or ECP030477714_RS05670 or ECP030477714_RS15135 or (ECP030477714_RS05670 or ECP030477714_RS25265)

17. Hydrolysis of Glycyl-L-tyrosine, EC 3.4.11.23
   Glycyl-L-tyrosine + H2O <-> Glycine + L-tyrosine  (cytosol)
   Genes: ECP030477714_RS02370 or ECP030477714_RS24725 or ECP030477714_RS14220 or ECP030477714_RS06205 or ECP030477714_RS02850 or ECP030477714_RS05670 or ECP030477714_RS15135 or (ECP030477714_RS25265 or ECP030477714_RS05670)

18. Gly-Cys aminopeptidase
   Gly-Cys + H2O -> L-cysteine + Glycine  (cytosol)
   Genes: ECP030477714_RS02370 or ECP030477714_RS24725 or ECP030477714_RS14220 or ECP030477714_RS06205 or ECP030477714_RS02850 or ECP030477714_RS05670 or ECP030477714_RS15135 or (ECP030477714_RS25265 or ECP030477714_RS05670)